29347.0 (lanl/friendlyNets): D-Glutamine and D-glutamate metabolism
Organism: [Clostridium] scindens
3 reactions and 3 genes.
The model file names no subsystems; reactions are grouped by the subsystem or pathway that their identifiers have in BiGG, VMH, KEGG or MetaCyc, so a group may be only a fragment of its pathway.

- UDP-MurNAc + ATP + L-Alanine -> UDP-N-acetylmuramoyl-L-alanine + ADP + Phosphate + H+ in the cytosol. UDP-N-acetylmuramate:L-alanine ligase (ADP-forming) (EC 6.3.2.8), encoded by QYX27168.1.
- ATP + D-Glutamate + UDP-N-acetylmuramoyl-L-alanine -> ADP + Phosphate + H+ + UDP-N-acetylmuramoyl-L-alanyl-D-glutamate in the cytosol. UDP-N-acetylmuramoyl-L-alanine:D-glutamate ligase(ADP-forming) (EC 6.3.2.9), encoded by QYX25818.1.
- L-Glutamate <-> D-Glutamate in the cytosol. glutamate racemase (EC 5.1.1.3), encoded by QYX27390.1.